N-glycan degradation in Enterococcus faecalis ATCC 4200
Subsystem of AGORA2 Enterococcus faecalis ATCC 4200, a genome-scale metabolic model of Enterococcus faecalis ATCC 4200, version 2.01. It holds 5 reactions and 11 genes.

- CMP-N-acetyl-beta-neuraminate(2-) + alpha-N-acetylneuraminosyl-(2->3)-beta-D-galactosyl-(1->4)-beta-D-glucosylceramide(1-) ⇌ CMP + GD3 + H+ in the cytosol. CMP-N-acetylneuraminate:alpha-N-acetylneuraminyl-2,3-beta-D-galactoside alpha-2,8-N-acetylneuraminyltransferase, encoded by EFDG_RS11975.
- alpha-N-Acetylneuraminyl-2,3-beta-D-galactosyl-R + CMP-N-acetyl-beta-neuraminate(2-) ⇌ alpha-N-Acetylneuraminyl-2,8-alpha-N-acetylneuraminyl-2,3-beta-D- galactosyl-R + CMP + H+ in the cytosol. CMP-N-acetylneuraminate:alpha-N-acetylneuraminyl-2,3-beta-D-galactoside alpha-2,8-N-acetylneuraminyltransferase, encoded by EFDG_RS11975.
- N-acetylneuraminate + GT1b ⇌ GQ1 + H2O in the cytosol. Acylneuraminyl hydrolase, encoded by EFDG_RS18005 or WP_010710169.1 or EFDG_RS12160 or EFDG_RS16570 or EFDG_RS16595.
- N-acetylneuraminate + D-galactosyl-N-acylsphingosine + H+ ⇌ N-Acetylneuraminyl-Galactosylceramide + H2O in the cytosol. Acylneuraminyl hydrolase, encoded by WP_010710169.1 or EFDG_RS18005 or EFDG_RS16595 or EFDG_RS16570 or EFDG_RS12160.
- ganglioside GM1 + H2O ⇌ N-Acetyl-D-galactosaminyl-1,4-beta-N-acetylneuraminyl-2,3-alpha-D- galactosyl-1,4-beta-D-glucosylceramide + D-Galactose in the cytosol. D-Galactosyl-N-acetyl-D-galactosaminyl-(N-acetylneuraminyl)-D- galactosyl-D-glucosylceramide galactohydrolase, encoded by EFDG_RS18950 or WP_002360118.1 or WP_002364115.1 or WP_002297670.1 or EFDG_RS19115.